guanine and guanosine salvage II in an organism or community that the file does not name
Subsystem of GCA_003697165.2 (dienerlab/2026_strain_course), a genome-scale metabolic model of an organism or community that the file does not name. It holds 19 reactions and 6 genes.

reaction | equation | compartment | EC | gene rule | PMID
rxn00927_c0: Adenosine ribohydrolase | H2O + Adenosine -> Adenine + D-Ribose | cytosol | 3.2.2.1 | CP033092_2_1677 or CP033092_2_3189 or CP033092_2_3742 | -
rxn01545_c0: Xanthosine ribohydrolase | H2O + Xanthosine <-> D-Ribose + XAN | cytosol | 3.2.2.1 | CP033092_2_1677 or CP033092_2_3189 or CP033092_2_3742 | -
rxn01683_c0: N-D-ribosylpurine ribohydrolase | H2O + Nebularine <-> D-Ribose + Purine | cytosol | 3.2.2.1 | CP033092_2_1677 or CP033092_2_3189 or CP033092_2_3742 | -
rxn15319_c0: N-D-ribosylpurine ribohydrolase | H2O + Nebularine <-> Purine + beta-D-Ribofuranose | cytosol | 3.2.2.1 | CP033092_2_1677 or CP033092_2_3189 or CP033092_2_3742 | -
rxn15162_c0: Adenosine ribohydrolase | H2O + Adenosine <-> Adenine + beta-D-Ribofuranose | cytosol | 3.2.2.1 | CP033092_2_1677 or CP033092_2_3189 or CP033092_2_3742 | -
rxn00139_c0: AMP:diphosphate phospho-D-ribosyltransferase | Adenine + PRPP -> PPi + H+ + AMP | cytosol | 2.4.2.7 | CP033092_2_3332 or CP033092_2_3514 or CP033092_2_3643 | -
rxn15229_c0: Guanosine ribohydrolase | H2O + Guanosine <-> Guanine + beta-D-Ribofuranose | cytosol | 3.2.2.1 | CP033092_2_1677 or CP033092_2_3189 or CP033092_2_3742 | -
rxn00915_c0: GMP:diphosphate 5-phospho-alpha-D-ribosyltransferase | PRPP + Guanine -> PPi + H+ + GMP | cytosol | 2.4.2.7 | CP033092_2_3332 or CP033092_2_3514 or CP033092_2_3643 | -
rxn15248_c0: Inosine ribohydrolase | H2O + Inosine <-> HYXN + beta-D-Ribofuranose | cytosol | 3.2.2.1 | CP033092_2_1677 or CP033092_2_3189 or CP033092_2_3742 | -
rxn00836_c0: IMP:diphosphate phospho-D-ribosyltransferase | PRPP + HYXN -> PPi + H+ + IMP | cytosol | 2.4.2.8 | CP033092_2_3514 or CP033092_2_3643 | -
rxn15307_c0: Xanthosine ribohydrolase | H2O + Xanthosine <-> XAN + beta-D-Ribofuranose | cytosol | 3.2.2.1 | CP033092_2_1677 or CP033092_2_3189 or CP033092_2_3742 | -
rxn01544_c0: XMP:pyrophosphate phosphoribosyltransferase | PRPP + XAN -> PPi + H+ + XMP | cytosol | 2.4.2.8 | CP033092_2_3514 or CP033092_2_3643 | -
rxn00942_c0: N-Ribosylnicotinamide ribohydrolase | H2O + N-Ribosylnicotinamide -> H+ + D-Ribose + Nicotinamide | cytosol | 3.2.2.1 | CP033092_2_1677 or CP033092_2_3189 or CP033092_2_3742 | -
rxn01226_c0: Guanosine ribohydrolase | H2O + Guanosine -> D-Ribose + Guanine | cytosol | 3.2.2.1 | CP033092_2_1677 or CP033092_2_3189 or CP033092_2_3742 | -
rxn01299_c0: Inosine ribohydrolase | H2O + Inosine -> D-Ribose + HYXN | cytosol | 3.2.2.1 | CP033092_2_1677 or CP033092_2_3189 or CP033092_2_3742 | -
rxn11765_c0: 6-thioinosine 5'-monophosphate:diphosphate phospho-D-ribosyltransferase | PRPP + Mercaptopurine <-> PPi + 6-Thioinosine 5'-monophosphate | cytosol | 2.4.2.8 | CP033092_2_3514 or CP033092_2_3643 | -
rxn11766_c0: 6-methylthiopurine 5'-monophosphate ribonucleotide:diphosphate phospho-D-ribosyltransferase | PRPP + 6-Methylmercaptopurine -> PPi + 6-Methylthioinosine-5'-monophosphate | cytosol | 2.4.2.8 | CP033092_2_3514 or CP033092_2_3643 | -
rxn11773_c0: 6-thioguanosine monophosphate:diphosphate phospho-D-ribosyltransferase | PRPP + Thioguanine <-> PPi + 6-Thioguanosine monophosphate | cytosol | 2.4.2.8 | CP033092_2_3514 or CP033092_2_3643 | -
rxn15165_c0: N-ribosylnicotinamide ribohydrolase | H2O + N-Ribosylnicotinamide -> H+ + Nicotinamide + beta-D-Ribofuranose | cytosol | 3.2.2.1 | CP033092_2_1677 or CP033092_2_3189 or CP033092_2_3742 | -